One subsystem of AGORA2 Staphylococcus aureus M0075, a genome-scale metabolic model of Staphylococcus aureus M0075, version 2.01: 11 reactions and 12 genes.

1. adenylsuccinate lyase, EC 4.3.2.2
   N6-(1,2-Dicarboxyethyl)-AMP ⇌ AMP + Fumarate  (cytosol)
   Genes: I889_RS09420

2. adenylosuccinate lyase, EC 4.3.2.2
   (S)-2-[5-Amino-1-(5-phospho-D-ribosyl)imidazole-4-carboxamido]succinate ⇌ 5-Amino-1-(5-Phospho-D-ribosyl)imidazole-4-carboxamide + Fumarate  (cytosol)
   Genes: I889_RS09420

3. Phosphoribosylaminoimidazolecarboxamide Formyltransferase, EC 2.1.2.3
   10-Formyltetrahydrofolate + 5-Amino-1-(5-Phospho-D-ribosyl)imidazole-4-carboxamide ⇌ 5-Formamido-1-(5-phospho-D-ribosyl)imidazole-4-carboxamide + 5,6,7,8-Tetrahydrofolate  (cytosol)
   Genes: 1303780.3.159_12.peg

4. IMP Cyclohydrolase, EC 2.1.2.3, 3.5.4.10
   H2O + IMP ⇌ 5-Formamido-1-(5-phospho-D-ribosyl)imidazole-4-carboxamide  (cytosol)
   Genes: 1303780.3.159_12.peg

5. Glutamine Phosphoribosyldiphosphate Amidotransferase, EC 2.4.2.14
   L-glutamine + H2O + 5-Phospho-alpha-D-ribose 1-diphosphate → L-glutamate + Diphosphate + 5-Phospho-beta-D-ribosylamine  (cytosol)
   Genes: 1303780.3.156.peg

6. phosphoribosylglycinamide synthetase, EC 6.3.4.13
   ATP + Glycine + 5-Phospho-beta-D-ribosylamine → ADP + N1-(5-Phospho-D-ribosyl)glycinamide + H+ + phosphate  (cytosol)
   Genes: 1303780.3.160.peg

7. phosphoribosylglycinamide formyltransferase, irreversible, EC 2.1.2.2
   10-Formyltetrahydrofolate + N1-(5-Phospho-D-ribosyl)glycinamide → N2-Formyl-N1-(5-phospho-D-ribosyl)glycinamide + H+ + 5,6,7,8-Tetrahydrofolate  (cytosol)
   Genes: 1303780.3.158_3.peg

8. Phosphoribosylformylglycinamidine Synthase, EC 6.3.5.3
   ATP + N2-Formyl-N1-(5-phospho-D-ribosyl)glycinamide + L-glutamine + H2O → ADP + 2-(Formamido)-N1-(5-phospho-D-ribosyl)acetamidine + L-glutamate + H+ + phosphate  (cytosol)
   Genes: 1303780.3.153_7.peg or 1303780.3.154_6.peg or 1303780.3.155_5.peg

9. phosphoribosylaminoimidazole synthase, EC 6.3.3.1
   ATP + 2-(Formamido)-N1-(5-phospho-D-ribosyl)acetamidine → ADP + 5-amino-1-(5-phospho-D-ribosyl)imidazole + 2 H+ + phosphate  (cytosol)
   Genes: 1303780.3.157_8.peg

10. Phosphoribosylaminoimidazole carboxylase, EC 4.1.1.21
   5-amino-1-(5-phospho-D-ribosyl)imidazole + ATP + Bicarbonate → 5-amino-1-(5-phospho-D-ribosyl)imidazole-4-carboxylate + ADP + H+ + phosphate  (cytosol)
   Genes: 1303780.3.150_22.peg or 1303780.3.151_15.peg

11. phosphoribosylaminoimidazolesuccinocarboxamide synthase, EC 6.3.2.6
   5-amino-1-(5-phospho-D-ribosyl)imidazole-4-carboxylate + L-aspartate + ATP → (S)-2-[5-Amino-1-(5-phospho-D-ribosyl)imidazole-4-carboxamido]succinate + ADP + H+ + phosphate  (cytosol)
   Genes: 1303780.3.152_10.peg

Subsystem: Purine synthesis